136 (SBRG/bigg_models): Oxidative Phosphorylation
Organism: an organism or community that the file does not name
50 reactions and 91 genes.

1. ATP synthase (four protons for one ATP) (periplasm), EC 3.6.3.14
   ADP [cytosol] + 4 H+ [periplasm] + Phosphate [cytosol] ⇌ ATP [cytosol] + H2O [cytosol] + 3 H+ [cytosol]
   Genes: ((ECIAI39_4340 and ECIAI39_4341 and ECIAI39_4342) and (ECIAI39_4335 and ECIAI39_4336 and ECIAI39_4337 and ECIAI39_4338 and ECIAI39_4339) and ECIAI39_4343) or ((ECIAI39_4340 and ECIAI39_4341 and ECIAI39_4342) and (ECIAI39_4335 and ECIAI39_4336 and ECIAI39_4337 and ECIAI39_4338 and ECIAI39_4339))

2. Gamma-butyrobetainyl-CoA: carnitine CoA transferase, EC 2.8.3.21
   gamma-butyrobetainyl-CoA + L-Carnitine ⇌ gamma-butyrobetaine + L-Carnitinyl-CoA  (cytosol)
   Genes: ECIAI39_0039

3. Carnitine-CoA racemase, EC 5.1.1
   L-Carnitinyl-CoA ⇌ D-carnitinyl-CoA  (cytosol)
   Genes: ECIAI39_0037

4. Crotonobetainyl-CoA: carnitine CoA transferase, EC 2.8.3.21
   L-Carnitine + crotonobetainyl-CoA ⇌ L-Carnitinyl-CoA + crotonobetaine  (cytosol)
   Genes: ECIAI39_0039

5. Carnityl-CoA dehydratse, EC 4.2.1.149
   L-Carnitinyl-CoA ⇌ H2O + crotonobetainyl-CoA  (cytosol)
   Genes: ECIAI39_0037

6. Crotonobetaine-CoA Ligase
   ATP + CoA + crotonobetaine → ADP + crotonobetainyl-CoA + Phosphate  (cytosol)
   Genes: ECIAI39_0038

7. Carnitine-CoA Ligase
   ATP + L-Carnitine + CoA → ADP + L-Carnitinyl-CoA + Phosphate  (cytosol)
   Genes: ECIAI39_0038

8. D-Carnitine-CoA Ligase
   ATP + CoA + D-Carnitine → D-carnitinyl-CoA + ADP + Phosphate  (cytosol)
   Genes: ECIAI39_0038

9. Cytochrome oxidase bd (ubiquinol-8: 2 protons) (periplasm)
   Ubiquinol-8 [cytosol] + 2 H+ [cytosol] + 0.5 O2 [cytosol] → Ubiquinone-8 [cytosol] + H2O [cytosol] + 2 H+ [periplasm]
   Genes: ECIAI39_2168 and ECIAI39_2167

10. Cytochrome oxidase bo3 (ubiquinol-8: 4 protons) (periplasm)
   Ubiquinol-8 [cytosol] + 0.5 O2 [cytosol] + 4 H+ [cytosol] → Ubiquinone-8 [cytosol] + H2O [cytosol] + 4 H+ [periplasm]
   Genes: ECIAI39_0244 and ECIAI39_0243 and ECIAI39_0242 and ECIAI39_0241

11. Formate dehydrogenase (quinone-8) (periplasm)
   Formate [periplasm] + Ubiquinone-8 [cytosol] + 2 H+ [cytosol] → CO2 [periplasm] + Ubiquinol-8 [cytosol] + H+ [periplasm]
   Genes: (ECIAI39_3107 and ECIAI39_3106 and ECIAI39_1736) or (ECIAI39_1736 and ECIAI39_1738 and ECIAI39_1739)

12. Glycerol-3-phosphate dehydrogenase (ubiquinone-8)
   Ubiquinone-8 + Glycerol 3-phosphate → Ubiquinol-8 + Dihydroxyacetone phosphate  (cytosol)
   Genes: (ECIAI39_2384 and ECIAI39_2385 and ECIAI39_2386) or ECIAI39_3906

13. Glucose dehydrogenase (ubiquinone-8 as acceptor) (periplasm)
   Ubiquinone-8 [cytosol] + H2O [periplasm] + D-Glucose [periplasm] → Ubiquinol-8 [cytosol] + H+ [periplasm] + D-Gluconate [periplasm]
   Genes: ECIAI39_0124 or ECIAI39_0816

14. Hydrogenase (ubiquinone-8: 2 protons) (periplasm)
   Ubiquinone-8 [cytosol] + H2 [cytosol] + 2 H+ [cytosol] → 2 H+ [periplasm] + Ubiquinol-8 [cytosol]
   Genes: (ECIAI39_2174 and ECIAI39_2173 and ECIAI39_2172) or (ECIAI39_3490 and ECIAI39_3491 and ECIAI39_3492 and ECIAI39_3493) or (ECIAI39_2907 and ECIAI39_2908 and ECIAI39_2626 and ECIAI39_2910 and ECIAI39_2911 and ECIAI39_2912)

15. L-LACD2
   Ubiquinone-8 + L-Lactate → Pyruvate + Ubiquinol-8  (cytosol)
   Genes: ECIAI39_4126 or (ECIAI39_0379 and ECIAI39_0378 and ECIAI39_0377)

16. Pyruvate oxidase
   Pyruvate + Ubiquinone-8 + H2O → Acetate + Ubiquinol-8 + CO2  (cytosol)
   Genes: ECIAI39_0852

17. D-lactate dehydrogenase
   Ubiquinone-8 + D-Lactate → Pyruvate + Ubiquinol-8  (cytosol)
   Genes: ECIAI39_0863

18. NADH dehydrogenase (ubiquinone-8 & 3 protons) (periplasm), EC 1.6.5.3
   NADH [cytosol] + Ubiquinone-8 [cytosol] + 4 H+ [cytosol] → Ubiquinol-8 [cytosol] + 3 H+ [periplasm] + NAD+ [cytosol]
   Genes: ECIAI39_2423 and ECIAI39_2424 and ECIAI39_2425 and ECIAI39_2426 and ECIAI39_2427 and ECIAI39_2428 and ECIAI39_2429 and ECIAI39_2430 and ECIAI39_2431 and ECIAI39_2432 and ECIAI39_2433 and ECIAI39_2434 and ECIAI39_2435

19. NADH dehydrogenase (ubiquinone-8 )
   NADH + H+ + Ubiquinone-8 → Ubiquinol-8 + NAD+  (cytosol)
   Genes: ECIAI39_2051

20. NADPH Quinone Reductase (Ubiquinone-8)
   NADPH + Ubiquinone-8 + H+ → NADP+ + Ubiquinol-8  (cytosol)
   Genes: ECIAI39_3525

21. NAD transhydrogenase, EC 1.6.1.1, 1.6.1.2, 1.6.1.3
   NADPH + NAD+ → NADP+ + NADH  (cytosol)
   Genes: ECIAI39_3027 or (ECIAI39_1456 and ECIAI39_1455)

22. Nitrate reductase (Ubiquinol-8) (periplasm)
   Nitrate [cytosol] + 2 H+ [cytosol] + Ubiquinol-8 [cytosol] → 2 H+ [periplasm] + Nitrite [cytosol] + H2O [cytosol] + Ubiquinone-8 [cytosol]
   Genes: (ECIAI39_1727 and ECIAI39_1728 and ECIAI39_1564 and ECIAI39_1563) or (ECIAI39_1563 and ECIAI39_1564 and ECIAI39_1565 and ECIAI39_1566)

23. Nitrite Reductase (NADH), EC 1.7.1.15, 1.7.1.4
   5 H+ + Nitrite + 3 NADH → 2 H2O + 3 NAD+ + Ammonium  (cytosol)
   Genes: ECIAI39_3849 and ECIAI39_3850

24. PPK2r
   ATP + Diphosphate ⇌ ADP + Inorganic triphosphate  (cytosol)
   Genes: ECIAI39_2642

25. PPKr
   ATP + Phosphate ⇌ ADP + Diphosphate  (cytosol)
   Genes: ECIAI39_2642

26. Quinol monooxygenase (Ubiquinol-8)
   Ubiquinol-8 + 2 O2 → Ubiquinone-8 + 2 H+ + 2 Superoxide anion  (cytosol)
   Genes: ECIAI39_3526

27. Succinate dehydrogenase (irreversible)
   Succinate + Ubiquinone-8 → Fumarate + Ubiquinol-8  (cytosol)
   Genes: ECIAI39_0679 and ECIAI39_0680 and ECIAI39_0681 and ECIAI39_0682

28. NAD(P) transhydrogenase (periplasm), EC 1.6.1.1
   NADP+ [cytosol] + NADH [cytosol] + 2 H+ [periplasm] → 2 H+ [cytosol] + NADPH [cytosol] + NAD+ [cytosol]
   Genes: ECIAI39_1456 and ECIAI39_1455

29. Thioredoxin reductase (NADPH), EC 1.6.4.5, 1.8.1.9
   NADPH + H+ + Oxidized thioredoxin → NADP+ + Reduced thioredoxin  (cytosol)
   Genes: (ECIAI39_3006 and ECIAI39_2262) or (ECIAI39_2262 and ECIAI39_2790)

30. Cytochrome oxidase bd (menaquinol-8: 2 protons) (periplasm)
   2 H+ [cytosol] + 0.5 O2 [cytosol] + Menaquinol 8 [cytosol] → H2O [cytosol] + 2 H+ [periplasm] + Menaquinone 8 [cytosol]
   Genes: ECIAI39_2168 and ECIAI39_2167

31. Formate Dehydrogenase (menaquinone-8) (periplasm)
   Formate [periplasm] + 2 H+ [cytosol] + Menaquinone 8 [cytosol] → CO2 [periplasm] + H+ [periplasm] + Menaquinol 8 [cytosol]
   Genes: (ECIAI39_1736 and ECIAI39_1738 and ECIAI39_1739) or (ECIAI39_3107 and ECIAI39_3106 and ECIAI39_1736)

32. Dimethyl sulfoxide reductase (Menaquinol 8)
   Dimethyl sulfoxide + Menaquinol 8 → Dimethyl sulfide + H2O + Menaquinone 8  (cytosol)
   Genes: ECIAI39_1471 and ECIAI39_1470 and ECIAI39_1469 and ECIAI39_1468

33. Glycerol-3-phosphate dehydrogenase (menaquinone-8)
   Glycerol 3-phosphate + Menaquinone 8 → Menaquinol 8 + Dihydroxyacetone phosphate  (cytosol)
   Genes: ECIAI39_2384 and ECIAI39_2385 and ECIAI39_2386

34. Dimethyl sulfoxide reductase (Menaquinol 8) (periplasm)
   Menaquinol 8 [cytosol] + Dimethyl sulfoxide [periplasm] → Dimethyl sulfide [periplasm] + Menaquinone 8 [cytosol] + H2O [periplasm]
   Genes: ECIAI39_1177 and ECIAI39_1176

35. Hydrogenase (menaquinone8: 2 protons) (periplasm)
   2 H+ [cytosol] + Menaquinone 8 [cytosol] + H2 [cytosol] → 2 H+ [periplasm] + Menaquinol 8 [cytosol]
   Genes: (ECIAI39_2174 and ECIAI39_2173 and ECIAI39_2172) or (ECIAI39_3490 and ECIAI39_3491 and ECIAI39_3492 and ECIAI39_3493)

36. Nitrate reductase (Menaquinol-8) (periplasm)
   Menaquinol 8 [cytosol] + 2 H+ [cytosol] + Nitrate [cytosol] → H2O [cytosol] + Nitrite [cytosol] + 2 H+ [periplasm] + Menaquinone 8 [cytosol]
   Genes: (ECIAI39_1727 and ECIAI39_1728 and ECIAI39_1564 and ECIAI39_1563) or (ECIAI39_1563 and ECIAI39_1564 and ECIAI39_1565 and ECIAI39_1566)

37. L-LACD3
   Menaquinone 8 + L-Lactate → Pyruvate + Menaquinol 8  (cytosol)
   Genes: ECIAI39_4126 or (ECIAI39_0379 and ECIAI39_0378 and ECIAI39_0377)

38. Quinol monooxygenase (menaquinol 8)
   2 O2 + Menaquinol 8 → 2 Superoxide anion + 2 H+ + Menaquinone 8  (cytosol)
   Genes: ECIAI39_3526

39. NADH dehydrogenase (menaquinone-8 & 0 protons)
   H+ + NADH + Menaquinone 8 → Menaquinol 8 + NAD+  (cytosol)
   Genes: ECIAI39_2051

40. Trimethylamine N-oxide reductase (menaquinol 8)
   H+ + Menaquinol 8 + Trimethylamine N-oxide → H2O + trimethylamine + Menaquinone 8  (cytosol)
   Genes: ECIAI39_1471 and ECIAI39_1470 and ECIAI39_1469 and ECIAI39_1468

41. NADH dehydrogenase (menaquinone-8 & 3 protons) (periplasm), EC 1.6.5.3
   4 H+ [cytosol] + NADH [cytosol] + Menaquinone 8 [cytosol] → Menaquinol 8 [cytosol] + 3 H+ [periplasm] + NAD+ [cytosol]
   Genes: ECIAI39_2423 and ECIAI39_2424 and ECIAI39_2425 and ECIAI39_2426 and ECIAI39_2427 and ECIAI39_2428 and ECIAI39_2429 and ECIAI39_2430 and ECIAI39_2431 and ECIAI39_2432 and ECIAI39_2433 and ECIAI39_2434 and ECIAI39_2435

42. Trimethylamine N-oxide reductase (menaquinol 8) (periplasm)
   Trimethylamine N-oxide [periplasm] + H+ [periplasm] + Menaquinol 8 [cytosol] → trimethylamine [periplasm] + H2O [periplasm] + Menaquinone 8 [cytosol]
   Genes: (ECIAI39_2158 and ECIAI39_2157) or (ECIAI39_1177 and ECIAI39_1176)

43. NADPH Quinone Reductase (Menaquinone-8)
   Menaquinone 8 + NADPH + H+ → Menaquinol 8 + NADP+  (cytosol)
   Genes: ECIAI39_3525

44. Dimethyl sulfoxide reductase (Demethylmenaquinol 8) (periplasm)
   Dimethyl sulfoxide [periplasm] + 2-Demethylmenaquinol 8 [cytosol] → Dimethyl sulfide [periplasm] + H2O [periplasm] + 2-Demethylmenaquinone 8 [cytosol]
   Genes: ECIAI39_1177 and ECIAI39_1176

45. Glycerol-3-phosphate dehydrogenase (demethylmenaquinone-8), EC 1.1.99.5
   Glycerol 3-phosphate + 2-Demethylmenaquinone 8 → 2-Demethylmenaquinol 8 + Dihydroxyacetone phosphate  (cytosol)
   Genes: ECIAI39_2384 and ECIAI39_2385 and ECIAI39_2386

46. Trimethylamine N-oxide reductase (demethylmenaquinol 8) (periplasm)
   2-Demethylmenaquinol 8 [cytosol] + H+ [periplasm] + Trimethylamine N-oxide [periplasm] → trimethylamine [periplasm] + 2-Demethylmenaquinone 8 [cytosol] + H2O [periplasm]
   Genes: (ECIAI39_2158 and ECIAI39_2157) or (ECIAI39_1177 and ECIAI39_1176)

47. Hydrogenase (Demethylmenaquinone-8: 2 protons) (periplasm), EC 1.18.99.1
   2 H+ [cytosol] + 2-Demethylmenaquinone 8 [cytosol] + H2 [cytosol] → 2 H+ [periplasm] + 2-Demethylmenaquinol 8 [cytosol]
   Genes: (ECIAI39_2174 and ECIAI39_2173 and ECIAI39_2172) or (ECIAI39_3490 and ECIAI39_3491 and ECIAI39_3492 and ECIAI39_3493)

48. NADH dehydrogenase (demethylmenaquinone-8 & 3 protons) (periplasm), EC 1.6.5.3
   NADH [cytosol] + 4 H+ [cytosol] + 2-Demethylmenaquinone 8 [cytosol] → 3 H+ [periplasm] + NAD+ [cytosol] + 2-Demethylmenaquinol 8 [cytosol]
   Genes: ECIAI39_2423 and ECIAI39_2424 and ECIAI39_2425 and ECIAI39_2426 and ECIAI39_2427 and ECIAI39_2428 and ECIAI39_2429 and ECIAI39_2430 and ECIAI39_2431 and ECIAI39_2432 and ECIAI39_2433 and ECIAI39_2434 and ECIAI39_2435

49. NADH dehydrogenase (demethylmenaquinone-8 & 0 protons)
   NADH + H+ + 2-Demethylmenaquinone 8 → NAD+ + 2-Demethylmenaquinol 8  (cytosol)
   Genes: ECIAI39_2051

50. NADPH Quinone Reductase (2-Demethylmenaquinone-8)
   NADPH + H+ + 2-Demethylmenaquinone 8 → 2-Demethylmenaquinol 8 + NADP+  (cytosol)
   Genes: ECIAI39_3525